Cell Envelope Biosynthesis in Loigolactobacillus coryniformis
Subsystem of Lactobacillus coryniformis subsp coryniformis KCTC 3167 (ModelSEED/AGORA2_models), a genome-scale metabolic model of Loigolactobacillus coryniformis. It holds 35 reactions and 29 genes.
The model file names no subsystems; reactions are grouped by the subsystem or pathway that their identifiers have in BiGG, VMH, KEGG or MetaCyc, so a group may be only a fragment of its pathway.

1. 3-oxoacyl-[acyl-carrier-protein] reductase (n-C4:0) (3OAR40), EC 1.1.1.100
   Acetoacetyl-ACP + H+ + NADPH ⇌ (3R)-3-Hydroxyacyl-[acyl-carrier protein] + NADP+  (cytoplasm)
   Genes: LACCS_RS0103320 or LACCS_RS0102610 or LACCS_RS0100580 or LACCS_RS0110805 or LACCS_RS0100310 or LACCS_RS0110620

2. 3-oxoacyl-[acyl-carrier-protein] synthase (n-C10:0) (3OAS100), EC 2.3.1.41
   H+ + Malonyl-[acyl-carrier protein] + Octanoyl-ACP (n-C8:0ACP) → 3-Oxodecanoyl-[acyl-carrier protein] + acyl carrier protein + CO2  (cytoplasm)
   Genes: (LACCS_RS0102095 or LACCS_RS0110600) and LACCS_RS0110625

3. 3-oxoacyl-[acyl-carrier-protein] reductase (n-C10:0) (3OAR100), EC 1.1.1.100
   3-Oxodecanoyl-[acyl-carrier protein] + H+ + NADPH ⇌ (R)-3-Hydroxydecanoyl-[acyl-carrier protein] + NADP+  (cytoplasm)
   Genes: LACCS_RS0110620 or LACCS_RS0110805 or LACCS_RS0100310 or LACCS_RS0100580 or LACCS_RS0102610 or LACCS_RS0103320

4. 3-oxoacyl-[acyl-carrier-protein] synthase (n-C12:0) (3OAS120), EC 2.3.1.41
   Decanoyl-ACP (n-C10:0ACP) + H+ + Malonyl-[acyl-carrier protein] → 3-Oxododecanoyl-[acyl-carrier protein] + acyl carrier protein + CO2  (cytoplasm)
   Genes: LACCS_RS0110625 and (LACCS_RS0110600 or LACCS_RS0102095)

5. 3-oxoacyl-[acyl-carrier-protein] reductase (n-C12:0) (3OAR120), EC 1.1.1.100
   3-Oxododecanoyl-[acyl-carrier protein] + H+ + NADPH ⇌ (R)-3-Hydroxydodecanoyl-[acyl-carrier protein] + NADP+  (cytoplasm)
   Genes: LACCS_RS0102610 or LACCS_RS0103320 or LACCS_RS0100310 or LACCS_RS0110805 or LACCS_RS0110620 or LACCS_RS0100580

6. 3-oxoacyl-[acyl-carrier-protein] synthase (n-C14:0) (3OAS140), EC 2.3.1.41
   Dodecanoyl-ACP (n-C12:0ACP) + H+ + Malonyl-[acyl-carrier protein] → 3-Oxotetradecanoyl-[acyl-carrier protein] + acyl carrier protein + CO2  (cytoplasm)
   Genes: LACCS_RS0110625 and (LACCS_RS0102095 or LACCS_RS0110600)

7. 3-oxoacyl-[acyl-carrier-protein] reductase (n-C14:0) (3OAR140), EC 1.1.1.100
   3-Oxotetradecanoyl-[acyl-carrier protein] + H+ + NADPH ⇌ (R)-3-Hydroxytetradecanoyl-[acyl-carrier protein] + NADP+  (cytoplasm)
   Genes: LACCS_RS0102610 or LACCS_RS0103320 or LACCS_RS0100310 or LACCS_RS0110805 or LACCS_RS0110620 or LACCS_RS0100580

8. 3-oxoacyl-[acyl-carrier-protein] synthase (n-C16:0) (3OAS160), EC 2.3.1.41
   H+ + Malonyl-[acyl-carrier protein] + Myristoyl-ACP (n-C14:0ACP) → 3-Oxohexadecanoyl-[acyl-carrier protein] + acyl carrier protein + CO2  (cytoplasm)
   Genes: (LACCS_RS0110600 or LACCS_RS0102095) and LACCS_RS0110625

9. 3-oxoacyl-[acyl-carrier-protein] reductase (n-C16:0) (3OAR160), EC 1.1.1.100
   3-Oxohexadecanoyl-[acyl-carrier protein] + H+ + NADPH ⇌ R-3-hydroxypalmitoyl-[acyl-carrier protein] + NADP+  (cytoplasm)
   Genes: LACCS_RS0103320 or LACCS_RS0102610 or LACCS_RS0100580 or LACCS_RS0110805 or LACCS_RS0100310 or LACCS_RS0110620

10. 3-oxoacyl-[acyl-carrier-protein] synthase (n-C18:0) (3OAS180), EC 2.3.1.41
   H+ + Malonyl-[acyl-carrier protein] + Palmitoyl-ACP (n-C16:0ACP) → 3-Oxooctadecanoyl-[acyl-carrier protein] + acyl carrier protein + CO2  (cytoplasm)
   Genes: (LACCS_RS0102095 or LACCS_RS0110600) and LACCS_RS0110625

11. 3-oxoacyl-[acyl-carrier-protein] reductase (n-C18:0) (3OAR180), EC 1.1.1.100
   3-Oxooctadecanoyl-[acyl-carrier protein] + H+ + NADPH ⇌ (R)-3-Hydroxyoctadecanoyl-[acyl-carrier protein] + NADP+  (cytoplasm)
   Genes: LACCS_RS0100580 or LACCS_RS0110620 or LACCS_RS0100310 or LACCS_RS0110805 or LACCS_RS0103320 or LACCS_RS0102610

12. 3-oxoacyl-[acyl-carrier-protein] synthase (n-C6:0) (3OAS60), EC 2.3.1.41
   Butyryl-ACP (n-C4:0ACP) + H+ + Malonyl-[acyl-carrier protein] → 3-Oxohexanoyl-[acyl-carrier protein] + acyl carrier protein + CO2  (cytoplasm)
   Genes: LACCS_RS0110625 and (LACCS_RS0110600 or LACCS_RS0102095)

13. 3-oxoacyl-[acyl-carrier-protein] reductase (n-C6:0) (3OAR60), EC 1.1.1.100
   3-Oxohexanoyl-[acyl-carrier protein] + H+ + NADPH ⇌ (R)-3-Hydroxyhexanoyl-[acyl-carrier protein] + NADP+  (cytoplasm)
   Genes: LACCS_RS0103320 or LACCS_RS0102610 or LACCS_RS0100580 or LACCS_RS0110620 or LACCS_RS0110805 or LACCS_RS0100310

14. 3-oxoacyl-[acyl-carrier-protein] synthase (n-C8:0) (3OAS80), EC 2.3.1.41
   H+ + Hexanoyl-ACP (n-C6:0ACP) + Malonyl-[acyl-carrier protein] → 3-Oxooctanoyl-[acyl-carrier protein] + acyl carrier protein + CO2  (cytoplasm)
   Genes: (LACCS_RS0110600 or LACCS_RS0102095) and LACCS_RS0110625

15. 3-oxoacyl-[acyl-carrier-protein] reductase (n-C8:0) (3OAR80), EC 1.1.1.100
   3-Oxooctanoyl-[acyl-carrier protein] + H+ + NADPH ⇌ (R)-3-Hydroxyoctanoyl-[acyl-carrier protein] + NADP+  (cytoplasm)
   Genes: LACCS_RS0103320 or LACCS_RS0102610 or LACCS_RS0100580 or LACCS_RS0110620 or LACCS_RS0110805 or LACCS_RS0100310

16. Ethanolamine ammonia-lyase (ETHAAL), EC 4.3.1.7
   Ethanolamine → Acetaldehyde + Ammonium  (cytoplasm)
   Genes: LACCS_RS0100955 or LACCS_RS0100960

17. glucosamine-1-phosphate N-acetyltransferase (G1PACT), EC 2.3.1.157
   Acetyl-CoA + D-Glucosamine 1-phosphate → N-Acetyl-D-glucosamine 1-phosphate + CoA + H+  (cytoplasm)
   Genes: LACCS_RS0101705 and LACCS_RS0101705

18. UDP-N-Acetylglucosamine Diphosphorylase (UAGDP), EC 2.7.7.23
   N-Acetyl-D-glucosamine 1-phosphate + H+ + UTP → Diphosphate + UDP-N-acetyl-alpha-D-glucosamine(2-)  (cytoplasm)
   Genes: LACCS_RS0101705 and LACCS_RS0101705

19. UDP-N-acetylglucosamine:undecaprenylphosphate N-acetylglucosamine -1-phosphate transferase (ACGAMT), EC 2.7.8.33
   UDP-N-acetyl-alpha-D-glucosamine(2-) + Undecaprenyl phosphate → UMP + Undecaprenyl diphospho N-acetyl-glucosamine  (cytoplasm)
   Genes: LACCS_RS0100345

20. UDP-N-acetylglucosamine 2-epimerase (UAG2E), EC 5.1.3.14
   UDP-N-acetyl-alpha-D-glucosamine(2-) ⇌ UDP-N-acetyl-D-mannosamine  (cytoplasm)

21. UDP-N-acetylglucosamine-N-acetylmuramyl-(pentapeptide)pyrophosphoryl-undecaprenol N-acetylglucosamine transferase (UAGPT3), EC 2.4.1.227
   UDP-N-acetyl-alpha-D-glucosamine(2-) + Undecaprenyl-diphospho-N-acetylmuramoyl-L-alanyl-D-glutamyl-meso-2,6-diaminopimeloyl-D-alanyl-D-alanine → H+ + Undecaprenyl-diphospho-N-acetylmuramoyl-(N-acetylglucosamine)-L-ala-D-glu-meso-2,6-diaminopimeloyl-D-ala-D-ala + UDP  (cytoplasm)
   Genes: LACCS_RS0102880

22. Glutamine-Fructose-6-Phosphate Transaminase (GF6PTA), EC 2.6.1.16
   D-Fructose 6-phosphate + L-glutamine → D-Glucosamine 6-phosphate + L-glutamate  (cytoplasm)
   Genes: LACCS_RS0101990

23. phosphoglucosamine mutase (PGAMT), EC 5.4.2.10
   D-Glucosamine 1-phosphate ⇌ D-Glucosamine 6-phosphate  (cytoplasm)
   Genes: LACCS_RS0101980 or LACCS_RS0100510

24. glutamate racemase (GLUR), EC 5.1.1.3
   D-Glutamate ⇌ L-glutamate  (cytoplasm)
   Genes: LACCS_RS0107140

25. Myo-Inositol 1-Phosphatase (MI1PP), EC 3.1.3.25
   H2O + 1D-myo-inositol 1-phosphate(2-) → myo-inositol + phosphate  (cytoplasm)
   Genes: LACCS_RS0102725

26. DTDPglucose 4, 6-Dehydratase (TDPGDH), EC 4.2.1.46
   dTDP-glucose(2-) → dTDP-4-dehydro-6-deoxy-alpha-D-glucose(2-) + H2O  (cytoplasm)
   Genes: LACCS_RS0101305 or LACCS_RS0105970

27. DTDP-4-Dehydrorhamnose 3, 5-Epimerase (TDPDRE), EC 5.1.3.13
   dTDP-4-dehydro-6-deoxy-alpha-D-glucose(2-) → dTDP-4-dehydro-6-deoxy-L-mannose(2-)  (cytoplasm)
   Genes: LACCS_RS0101310 or LACCS_RS0105975

28. UDP-N-acetylenolpyruvoylglucosamine reductase (UAPGR), EC 1.1.1.158
   H+ + NADPH + UDP-N-acetyl-3-O-(1-carboxyvinyl)-D-glucosamine → NADP+ + UDP-N-acetylmuramate  (cytoplasm)
   Genes: LACCS_RS0101925

29. UDP-N-acetylmuramoyl-L-alanine synthetase (UAMAS), EC 6.3.2.8
   L-alanine + ATP + UDP-N-acetylmuramate → ADP + H+ + phosphate + UDP-N-acetylmuramoyl-L-alanine  (cytoplasm)
   Genes: LACCS_RS0108695

30. UDP-N-acetylmuramoyl-L-alanyl-D-glutamate synthetase (UAMAGS), EC 6.3.2.9
   ATP + D-Glutamate + UDP-N-acetylmuramoyl-L-alanine → ADP + H+ + phosphate + UDP-N-acetylmuramoyl-L-alanyl-D-glutamate  (cytoplasm)
   Genes: LACCS_RS0102885

31. UDP-N-acetylmuramoyl-L-alanyl-D-glutamyl-meso-2,6-diaminopimelate synthetase (UAAGDS), EC 6.3.2.13
   meso-2,6-Diaminoheptanedioate + ATP + UDP-N-acetylmuramoyl-L-alanyl-D-glutamate → ADP + H+ + phosphate + UDP-N-acetylmuramoyl-L-alanyl-D-gamma-glutamyl-meso-2,6-diaminopimelate  (cytoplasm)

32. UDP-N-acetylmuramoyl-L-alanyl-D-glutamyl-meso-2,6-diaminopimeloyl-D-alanyl-D-alanine synthetase (UGMDDS), EC 6.3.2.15
   D-Alanyl-D-alanine + ATP + UDP-N-acetylmuramoyl-L-alanyl-D-gamma-glutamyl-meso-2,6-diaminopimelate → ADP + H+ + phosphate + UDP-N-acetylmuramoyl-L-alanyl-D-glutamyl-meso-2,6-diaminopimeloyl-D-alanyl-D-alanine  (cytoplasm)

33. phospho-N-acetylmuramoyl-pentapeptide-transferase (meso-2,6-diaminopimelate) (PAPPT3), EC 2.7.8.13
   Undecaprenyl phosphate + UDP-N-acetylmuramoyl-L-alanyl-D-glutamyl-meso-2,6-diaminopimeloyl-D-alanyl-D-alanine → Undecaprenyl-diphospho-N-acetylmuramoyl-L-alanyl-D-glutamyl-meso-2,6-diaminopimeloyl-D-alanyl-D-alanine + UMP  (cytoplasm)
   Genes: LACCS_RS0102890

34. undecaprenyl-diphosphatase (UDCPDP), EC 3.6.1.27
   H2O + Undecaprenyl diphosphate → H+ + phosphate + Undecaprenyl phosphate  (cytoplasm)
   Genes: LACCS_RS0106135

35. UDPgalactopyranose mutase (UDPGALM), EC 5.4.99.9
   UDP-D-galactose(2-) → UDP-D-galacto-1,4-furanose  (cytoplasm)
   Genes: LACCS_RS0101280

Genes: LACCS_RS0110620, LACCS_RS0110805, LACCS_RS0100310, LACCS_RS0100580, LACCS_RS0102610, LACCS_RS0103320, LACCS_RS0102095, LACCS_RS0110600, LACCS_RS0110625, LACCS_RS0100345, LACCS_RS0100955, LACCS_RS0100960, LACCS_RS0101705, LACCS_RS0101990, LACCS_RS0107140, LACCS_RS0102725, LACCS_RS0102890, LACCS_RS0101980, LACCS_RS0100510, LACCS_RS0101310, LACCS_RS0105975, LACCS_RS0101305, LACCS_RS0105970, LACCS_RS0102880, LACCS_RS0102885, LACCS_RS0108695, LACCS_RS0101925, LACCS_RS0106135, LACCS_RS0101280